One subsystem of Phenylobacterium-zucineum (paromita98/RECONSTRUCTION-OF-GENOME-SCALE-METABOLIC-MODEL), a genome-scale metabolic model of Phenylobacterium zucineum: 28 reactions and 4 genes.

reaction | equation | compartment | EC | gene rule | PMID
ATP:D-glucose 6-phosphotransferase | D-Glucose + ATP -> H+ + ADP + D-glucose-6-phosphate | cytosol | 2.7.1.1, 2.7.1.2 | NC_011144_1_3685032_3684079 | -
D-glucose-6-phosphate aldose-ketose-isomerase | D-glucose-6-phosphate <-> D-fructose-6-phosphate | cytosol | 5.3.1.9 | NC_011144_1_327103_328590 | -
ATP:D-fructose-6-phosphate 1-phosphotransferase | ATP + D-fructose-6-phosphate -> H+ + ADP + D-fructose-1,6-bisphosphate | cytosol | 2.7.1.11 | NC_011144_1_460268_459360 | -
D-fructose-1,6-bisphosphate D-glyceraldehyde-3-phosphate-lyase (glycerone-phosphate-forming) | D-fructose-1,6-bisphosphate <-> Glycerone-phosphate + Glyceraldehyde3-phosphate | cytosol | 4.1.2.13, 4.1.2.7 | - | -
sn-Glycerol-3-phosphate:NAD+ 2-oxidoreductase | H+ + NADH + Glycerone-phosphate -> NAD + Glycerol-3-phosphate | cytosol | 1.1.1.94 | NC_011144_1_3856386_3857354 | -
Sedoheptulose 1,7-bisphosphate D-glyceraldehyde-3-phosphate-lyase | Sedoheptulose 1,7-bisphosphate <-> Glycerone-phosphate + D-Erythrose4-phosphate | cytosol | 4.1.2.13, 4.1.2.7 | - | -
D-Fructose 1-phosphate D-glyceraldehyde-3-phosphate-lyase | D-fructose-1-phosphate <-> Glycerone-phosphate + D-Glyceraldehyde | cytosol | 4.1.2.13, 4.1.2.7 | - | -
beta-D-fructose-1,6-bisphosphate D-glyceraldehyde-3-phosphate-lyase (glycerone-phosphate-forming) | 1,6-di-O-phosphonato-beta-D-fructofuranose <-> Glycerone-phosphate + Glyceraldehyde3-phosphate | cytosol | 4.1.2.13, 4.1.2.7 | - | -
CTP:D-fructose-6-phosphate 1-phosphotransferase | CTP + D-fructose-6-phosphate -> H+ + CDP + D-fructose-1,6-bisphosphate | cytosol | 2.7.1.11 | NC_011144_1_460268_459360 | -
UTP:D-fructose-6-phosphate 1-phosphotransferase | UTP + D-fructose-6-phosphate -> H+ + UDP + D-fructose-1,6-bisphosphate | cytosol | 2.7.1.11 | NC_011144_1_460268_459360 | -
ITP:D-fructose-6-phosphate 1-phosphotransferase | ITP + D-fructose-6-phosphate -> H+ + IDP + D-fructose-1,6-bisphosphate | cytosol | 2.7.1.11 | NC_011144_1_460268_459360 | -
beta-D-Glucose 6-phosphate ketol-isomerase | beta-D-Glucose 6-phosphate <-> D-fructose-6-phosphate | cytosol | 5.3.1.9 | NC_011144_1_327103_328590 | -
alpha-D-Glucose 6-phosphate ketol-isomerase | D-glucose-6-phosphate <-> beta-D-Glucose 6-phosphate | cytosol | 5.3.1.9 | NC_011144_1_327103_328590 | -
ATP:beta-D-glucose 6-phosphotransferase | beta-D-Glucose + ATP -> H+ + ADP + beta-D-Glucose 6-phosphate | cytosol | 2.7.1.1, 2.7.1.2 | NC_011144_1_3685032_3684079 | -
ATP:Sedoheptulose 7-phosphate 1-phosphotransferase | ATP + Sedoheptulose7-phosphate -> H+ + ADP + Sedoheptulose 1,7-bisphosphate | cytosol | 2.7.1.11 | NC_011144_1_460268_459360 | -
CTP:Sedoheptulose 7-phosphate 1-phosphotransferase | CTP + Sedoheptulose7-phosphate -> H+ + CDP + Sedoheptulose 1,7-bisphosphate | cytosol | 2.7.1.11 | NC_011144_1_460268_459360 | -
UTP:Sedoheptulose 7-phosphate 1-phosphotransferase | UTP + Sedoheptulose7-phosphate -> H+ + UDP + Sedoheptulose 1,7-bisphosphate | cytosol | 2.7.1.11 | NC_011144_1_460268_459360 | -
ITP:Sedoheptulose 7-phosphate 1-phosphotransferase | ITP + Sedoheptulose7-phosphate -> H+ + IDP + Sedoheptulose 1,7-bisphosphate | cytosol | 2.7.1.11 | NC_011144_1_460268_459360 | -
ATP:D-tagatose-6-phosphate 1-phosphotransferase | ATP + D-Tagatose 6-phosphate -> H+ + ADP + D-Tagatose 1,6-biphosphate | cytosol | 2.7.1.11 | NC_011144_1_460268_459360 | -
CTP:D-Tagatose 6-phosphate 1-phosphotransferase | CTP + D-Tagatose 6-phosphate -> H+ + CDP + D-Tagatose 1,6-biphosphate | cytosol | 2.7.1.11 | NC_011144_1_460268_459360 | -
UTP:D-Tagatose 6-phosphate 1-phosphotransferase | UTP + D-Tagatose 6-phosphate -> H+ + UDP + D-Tagatose 1,6-biphosphate | cytosol | 2.7.1.11 | NC_011144_1_460268_459360 | -
ITP:D-Tagatose 6-phosphate 1-phosphotransferase | ITP + D-Tagatose 6-phosphate -> H+ + IDP + D-Tagatose 1,6-biphosphate | cytosol | 2.7.1.11 | NC_011144_1_460268_459360 | -
ATP:alpha-D-glucose 6-phosphotransferase | ATP + ALPHA-D-GLUCOSE -> H+ + ADP + 6-O-phosphonato-alpha-D-glucopyranose | cytosol | 2.7.1.1, 2.7.1.2 | NC_011144_1_3685032_3684079 | -
alpha-D-Glucose 6-phosphate ketol-isomerase | 6-O-phosphonato-alpha-D-glucopyranose <-> 6-O-phosphonato-beta-D-fructofuranose | cytosol | 5.3.1.9 | NC_011144_1_327103_328590 | -
CTP:D-fructose-6-phosphate 1-phosphotransferase | CTP + 6-O-phosphonato-beta-D-fructofuranose -> H+ + CDP + 1,6-di-O-phosphonato-beta-D-fructofuranose | cytosol | 2.7.1.11 | NC_011144_1_460268_459360 | -
UTP:D-fructose-6-phosphate 1-phosphotransferase | UTP + 6-O-phosphonato-beta-D-fructofuranose -> H+ + UDP + 1,6-di-O-phosphonato-beta-D-fructofuranose | cytosol | 2.7.1.11 | NC_011144_1_460268_459360 | -
ITP:D-fructose-6-phosphate 1-phosphotransferase | ITP + 6-O-phosphonato-beta-D-fructofuranose -> H+ + IDP + 1,6-di-O-phosphonato-beta-D-fructofuranose | cytosol | 2.7.1.11 | NC_011144_1_460268_459360 | -
ATP:D-fructose-6-phosphate 1-phosphotransferase | ATP + 6-O-phosphonato-beta-D-fructofuranose -> H+ + ADP + 1,6-di-O-phosphonato-beta-D-fructofuranose | cytosol | 2.7.1.11 | NC_011144_1_460268_459360 | -

Genes: NC_011144_1_3685032_3684079, NC_011144_1_460268_459360, NC_011144_1_327103_328590, NC_011144_1_3856386_3857354

Subsystem: 1,3-propanediol biosynthesis (engineered)